Cardiolipin Biosynthesis CL(22:5(4Z,7Z,10Z,13Z,16Z)/18:2(9Z,12Z)/20:2(11Z,14Z)/20:4(5Z,8Z,11Z,14Z)) (SMP0325359)

Organism: Mus musculus
Category: Metabolite Pathway / Metabolic

Reactions among these elements
1. Dihydroxyacetone phosphate + NADH => Glycerol 3-phosphate + NAD; catalyst: Glycerol-3-phosphate dehydrogenase [NAD(+)], cytoplasmic (Gpd1)
2. Osbondoyl-CoA + Glycerol 3-phosphate => Coenzyme A + LysoPA(22:5(4Z,7Z,10Z,13Z,16Z)/0:0); catalyst: Glycerol-3-phosphate acyltransferase (Gpam)
3. LysoPA(22:5(4Z,7Z,10Z,13Z,16Z)/0:0) + Linoleoyl-CoA => PA(22:5(4Z,7Z,10Z,13Z,16Z)/18:2(9Z,12Z)) + Coenzyme A; catalyst: 1-Acyl-sn-glycerol-3-phosphate acyltransferase epsilon (Agpat5)
4. Cytidine triphosphate + PA(22:5(4Z,7Z,10Z,13Z,16Z)/18:2(9Z,12Z)) => Pyrophosphate + CDP-DG(22:5(4Z,7Z,10Z,13Z,16Z)/18:2(9Z,12Z)); catalyst: Phosphatidate cytidylyltransferase 2 (Cds2)
5. CDP-DG(22:5(4Z,7Z,10Z,13Z,16Z)/18:2(9Z,12Z)) + Glycerol 3-phosphate => PGP(22:5(4Z,7Z,10Z,13Z,16Z)/18:2(9Z,12Z)) + Cytidine monophosphate; catalyst: CDP-diacylglycerol--glycerol-3-phosphate 3-phosphatidyltransferase, mitochondrial (Pgs1)

Proteins
Glycerol-3-phosphate dehydrogenase [NAD(+)], cytoplasmic (Gpd1, P13707); Glycerol-3-phosphate dehydrogenase [NAD(+)], cytoplasmic (Gpd1, Q5DTS5); 1-Acyl-sn-glycerol-3-phosphate acyltransferase epsilon (Agpat5, Q9D1E8); 1-acyl-sn-glycerol-3-phosphate acyltransferase epsilon (Agpat5, Q8CGN6); Phosphatidate cytidylyltransferase 2 (Cds2, Q99L43); Phosphatidate cytidylyltransferase 2 (Cds2, Q6NSU1); CDP-diacylglycerol--glycerol-3-phosphate 3-phosphatidyltransferase, mitochondrial (Pgs1, Q8BHF7); CDP-diacylglycerol--glycerol-3-phosphate 3-phosphatidyltransferase, mitochondrial (Pgs1, Q8R4R7); Phosphatidylglycerophosphatase and protein-tyrosine phosphatase 1 (Ptpmt1, Q66GT5); Phosphatidylglycerophosphatase and protein-tyrosine phosphatase 1 (Ptpmt1, Q9D622); Glycerol-3-phosphate acyltransferase; Cardiolipin synthase

Genes in the diagram
Gpam, Crls1

Metabolites
CDP-DG(22:5(4Z,7Z,10Z,13Z,16Z)/18:2(9Z,12Z)); Coenzyme A; Cytidine monophosphate; Cytidine triphosphate; Dihydroxyacetone phosphate; Glycerol 3-phosphate; Hydrogen Ion; Linoleoyl-CoA; LysoPA(22:5(4Z,7Z,10Z,13Z,16Z)/0:0); NAD; NADH; Osbondoyl-CoA; PA(22:5(4Z,7Z,10Z,13Z,16Z)/18:2(9Z,12Z)); PG(16:0/16:0); PGP(22:5(4Z,7Z,10Z,13Z,16Z)/18:2(9Z,12Z)); Phosphate; Pyrophosphate; Water

Summary
Cardiolipin (CL) is an important component of the inner mitochondrial membrane where it constitutes about 20% of the total lipid composition. It is essential for the optimal function of numerous enzymes that are involved in mitochondrial energy metabolism (Wikipedia). Cardiolipin biosynthesis occurs mainly in the mitochondria, but there also exists an alternative synthesis route for CDP-diacylglycerol that takes place in the endoplasmic reticulum. This second route may supplement this pathway. All membrane-localized enzymes are coloured dark green in the image. First, dihydroxyacetone phosphate (or glycerone phosphate) from glycolysis is used by the cytosolic enzyme glycerol-3-phosphate dehydrogenase [NAD(+)] to synthesize sn-glycerol 3-phosphate. Second, the mitochondrial outer membrane enzyme glycerol-3-phosphate acyltransferase esterifies an acyl-group to the sn-1 position of sn-glycerol 3-phosphate to form 1-acyl-sn-glycerol 3-phosphate (lysophosphatidic acid or LPA). Third, the enzyme 1-acyl-sn-glycerol-3-phosphate acyltransferase converts LPA into phosphatidic acid (PA or 1,2-diacyl-sn-glycerol 3-phosphate) by esterifying an acyl-group to the sn-2 position of the glycerol backbone. PA is then transferred to the inner mitochondrial membrane to continue cardiolipin synthesis. Fourth, magnesium-dependent phosphatidate cytidylyltransferase catalyzes the conversion of PA into CDP-diacylglycerol. Fifth, CDP-diacylglycerol--glycerol-3-phosphate 3-phosphatidyltransferase synthesizes phosphatidylglycerophosphate (PGP). Sixth, phosphatidylglycerophosphatase and protein-tyrosine phosphatase dephosphorylates PGP to form phosphatidylglycerol (PG). Last, cardiolipin synthase catalyzes the synthesis of cardiolipin by transferring a phosphatidyl group from a second CDP-diacylglycerol to PG. It requires a divalent metal cation cofactor.

References
PMID 3027100, PMID 3755721, PMID 3015943, PMID 1721057, PMID 16682971, PMID 16141072